Nitrogen metabolism in Nitratifractor salsuginis DSM 16511
Subsystem of KBase model GCF_000186245.1, a genome-scale metabolic model of Nitratifractor salsuginis DSM 16511. It holds 4 reactions and 6 genes.
The model file names no subsystems; reactions are grouped by the subsystem or pathway that their identifiers have in BiGG, VMH, KEGG or MetaCyc, so a group may be only a fragment of its pathway.

- NADH + H+ + 2 NO ⇌ H2O + NAD + Nitrous oxide in the cytosol. nitrous-oxide:NAD+ oxidoreductase (EC 1.7.1.14), encoded by NITSA_RS07910 or NITSA_RS07905.
- H+ + H2CO3 ⇌ H2O + CO2 in the cytosol. carbonate hydro-lyase (carbon-dioxide-forming) (EC 4.2.1.1), encoded by NITSA_RS00815 and NITSA_RS03895.
- 2 H2O + NH3 + 6 Oxidizedferredoxin ⇌ 8 H+ + Nitrite + 6 Reducedferredoxin in the cytosol. Ammonia:ferredoxin oxidoreductase (EC 1.7.7.1), encoded by NITSA_RS08165.
- H2O + Cytochrome c3+ + NO ⇌ 2 H+ + Nitrite + Cytochrome c2+ in the cytosol. nitric-oxide:ferricytochrome-c oxidoreductase (EC 1.7.2.1), encoded by NITSA_RS07900.

Genes: NITSA_RS07910, NITSA_RS07905, NITSA_RS00815, NITSA_RS03895, NITSA_RS08165, NITSA_RS07900